One subsystem of output (mishakula-group/BioEMMA_article), a genome-scale metabolic model of an organism or community that the file does not name: 39 reactions and 3 genes.

1. Butanoate:CoA ligase (AMP-forming), EC 6.2.1.2, 6.2.1.3
   ATP + CoA + Butyrate -> PPi + H+ + AMP + Butyryl-CoA  (cytosol)
   Genes: GJPNBCKF_00184 or GJPNBCKF_01535
   KEGG R01176; MetaNetX MNXR106852

2. Palmitate:CoA ligase (AMP-forming), EC 6.2.1.2, 6.2.1.3
   ATP + CoA + Palmitate -> PPi + H+ + AMP + Palmitoyl-CoA  (cytosol)
   Genes: GJPNBCKF_00184 or GJPNBCKF_01535
   KEGG R01280; MetaNetX MNXR99153

3. acyl-CoA oxidase (hexadecanoyl-CoA), peroxisomal, EC 1.3.3.6
   O2 + Palmitoyl-CoA -> H2O2 + (2E)-Hexadecenoyl-CoA  (cytosol)

4. Ferulate:CoA ligase (AMP-forming), EC 6.2.1.34
   ATP + CoA + Ferulate -> PPi + H+ + AMP + Feruloyl-CoA  (cytosol)
   Genes: GJPNBCKF_00184 or GJPNBCKF_00287 or GJPNBCKF_01535
   KEGG R02194; MetaNetX MNXR99582

5. FACOAL140(ISO), EC 6.2.1.2, 6.2.1.3
   ATP + CoA + fa1 -> PPi + AMP + fa1coa  (cytosol)
   Genes: GJPNBCKF_00184 or GJPNBCKF_01535

6. FACOAL150(anteiso), EC 6.2.1.2, 6.2.1.3
   ATP + CoA + fa4 -> PPi + AMP + fa4coa  (cytosol)
   Genes: GJPNBCKF_00184 or GJPNBCKF_01535

7. FACOAL150(ISO), EC 6.2.1.2, 6.2.1.3
   ATP + CoA + fa3 -> PPi + AMP + fa3coa  (cytosol)
   Genes: GJPNBCKF_00184 or GJPNBCKF_01535

8. FACOAL160(ISO), EC 6.2.1.2, 6.2.1.3
   ATP + CoA + fa6 -> PPi + AMP + fa6coa  (cytosol)
   Genes: GJPNBCKF_00184 or GJPNBCKF_01535

9. FACOAL170(anteiso), EC 6.2.1.2, 6.2.1.3
   ATP + CoA + fa12 -> PPi + AMP + fa12coa  (cytosol)
   Genes: GJPNBCKF_00184 or GJPNBCKF_01535

10. FACOAL170(ISO), EC 6.2.1.2, 6.2.1.3
   ATP + CoA + fa11 -> PPi + AMP + fa11coa  (cytosol)
   Genes: GJPNBCKF_00184 or GJPNBCKF_01535

11. acyl-coenzyme A ligase, EC 6.2.1.2, 6.2.1.3
   ATP + CoA + Myristic acid -> PPi + H+ + AMP + Myristoyl-CoA  (cytosol)
   Genes: GJPNBCKF_00184 or GJPNBCKF_01535

12. acyl-CoA oxidase, EC 1.3.3.6
   O2 + Myristoyl-CoA -> H2O2 + (2E)-Tetradecenoyl-CoA  (cytosol)

13. fatty-acid-CoA ligase (decanoate transport via vectoral Co-A coupling), EC 6.2.1.2, 6.2.1.3
   ATP [cytosol] + CoA [cytosol] + H+ [extracellular space] + Decanoate [extracellular space] -> PPi [cytosol] + 2 H+ [cytosol] + AMP [cytosol] + Decanoyl-CoA [cytosol]
   Genes: GJPNBCKF_00184 or GJPNBCKF_01535

14. acyl-CoA oxidase (decanoyl-CoA), peroxisomal, EC 1.3.3.6
   O2 + Decanoyl-CoA -> H2O2 + (2E)-Decenoyl-CoA  (cytosol)

15. fatty-acid-CoA ligase (dodecanoate transport via vectoral Co-A coupling), EC 6.2.1.2, 6.2.1.3
   ATP [cytosol] + CoA [cytosol] + H+ [extracellular space] + ddca [extracellular space] -> PPi [cytosol] + 2 H+ [cytosol] + AMP [cytosol] + Lauroyl-CoA [cytosol]
   Genes: GJPNBCKF_00184 or GJPNBCKF_01535

16. acyl-CoA oxidase (dodecanoyl-CoA), peroxisomal, EC 1.3.3.6
   O2 + Lauroyl-CoA -> H2O2 + (2E)-Dodecenoyl-CoA  (cytosol)

17. fatty-acid-CoA ligase (tetradecanoate transport via vectoral Co-A coupling), EC 6.2.1.2, 6.2.1.3
   ATP [cytosol] + CoA [cytosol] + H+ [extracellular space] + Myristic acid [extracellular space] -> PPi [cytosol] + 2 H+ [cytosol] + AMP [cytosol] + Myristoyl-CoA [cytosol]
   Genes: GJPNBCKF_00184 or GJPNBCKF_01535

18. fatty-acid-CoA ligase (tetradecenoate transport via vectoral Co-A coupling), EC 6.2.1.2, 6.2.1.3
   ATP [cytosol] + CoA [cytosol] + H+ [extracellular space] + tetradecenoate [extracellular space] -> PPi [cytosol] + H+ [cytosol] + AMP [cytosol] + Tetradecenoyl-CoA [cytosol]
   Genes: GJPNBCKF_00184 or GJPNBCKF_01535

19. fatty-acid-CoA ligase (hexadecanoate transport via vectoral Co-A coupling), EC 6.2.1.2, 6.2.1.3
   ATP [cytosol] + CoA [cytosol] + H+ [extracellular space] + Palmitate [extracellular space] -> PPi [cytosol] + 2 H+ [cytosol] + AMP [cytosol] + Palmitoyl-CoA [cytosol]
   Genes: GJPNBCKF_00184 or GJPNBCKF_01535

20. fatty-acid-CoA ligase (hexadecenoate transport via vectoral Co-A coupling), EC 6.2.1.2, 6.2.1.3
   ATP [cytosol] + CoA [cytosol] + H+ [extracellular space] + hexadecenoate [extracellular space] -> PPi [cytosol] + H+ [cytosol] + AMP [cytosol] + Hexadecenoyl-CoA [cytosol]
   Genes: GJPNBCKF_00184 or GJPNBCKF_01535

21. fatty-acid-CoA ligase (octadecanoate transport via vectoral Co-A coupling), EC 6.2.1.2, 6.2.1.3
   ATP [cytosol] + CoA [cytosol] + H+ [extracellular space] + ocdca [extracellular space] -> PPi [cytosol] + 2 H+ [cytosol] + AMP [cytosol] + strcoa [cytosol]
   Genes: GJPNBCKF_00184 or GJPNBCKF_01535

22. acyl-CoA oxidase (octadecanoyl-CoA), peroxisomal, EC 1.3.3.6
   H+ + O2 + strcoa -> H2O2 + (2E)-Octadecenoyl-CoA  (cytosol)

23. fatty-acid-CoA ligase (octadecenoate transport via vectoral Co-A coupling), EC 6.2.1.2, 6.2.1.3
   ATP [cytosol] + CoA [cytosol] + H+ [extracellular space] + octadecenoate [extracellular space] -> PPi [cytosol] + H+ [cytosol] + AMP [cytosol] + Octadecenoyl-CoA [cytosol]
   Genes: GJPNBCKF_00184 or GJPNBCKF_01535

24. fatty-acid-CoA ligase (hexanoate transport via vectoral Co-A coupling), EC 6.2.1.2, 6.2.1.3
   ATP [cytosol] + CoA [cytosol] + H+ [extracellular space] + Hexanoate [extracellular space] -> PPi [cytosol] + 2 H+ [cytosol] + AMP [cytosol] + Hexanoyl-CoA [cytosol]
   Genes: GJPNBCKF_00184 or GJPNBCKF_01535

25. fatty-acid-CoA ligase (octanoate transport via vectoral Co-A coupling), EC 6.2.1.2, 6.2.1.3
   ATP [cytosol] + CoA [cytosol] + H+ [extracellular space] + octanoate [extracellular space] -> PPi [cytosol] + 2 H+ [cytosol] + AMP [cytosol] + Octanoyl-CoA [cytosol]
   Genes: GJPNBCKF_00184 or GJPNBCKF_01535

26. octanoyl-CoA ligase, EC 6.2.1.2, 6.2.1.3
   ATP + CoA + octanoate -> PPi + H+ + AMP + Octanoyl-CoA  (cytosol)
   Genes: GJPNBCKF_00184 or GJPNBCKF_01535
   MetaNetX MNXR99205

27. fatty-acid--CoA ligase (octadecynoate), EC 6.2.1.2, 6.2.1.3
   ATP + CoA + octadecynoate -> PPi + AMP + Octadecynoyl-CoA  (cytosol)
   Genes: GJPNBCKF_00184 or GJPNBCKF_01535

28. acyl-coenzyme A ligase, EC 6.2.1.2, 6.2.1.3
   ATP + CoA + ocdca -> PPi + H+ + AMP + strcoa  (cytosol)
   Genes: GJPNBCKF_00184 or GJPNBCKF_01535
   MetaNetX MNXR99164

29. acyl-coenzyme A ligase, EC 6.2.1.2, 6.2.1.3
   ATP + CoA + ddca -> PPi + H+ + AMP + Lauroyl-CoA  (cytosol)
   Genes: GJPNBCKF_00184 or GJPNBCKF_01535
   MetaNetX MNXR120051

30. fatty-acid--CoA ligase (decanoate), peroxisomal, EC 6.2.1.2, 6.2.1.3
   ATP + CoA + Decanoate -> PPi + H+ + AMP + Decanoyl-CoA  (cytosol)
   Genes: GJPNBCKF_00184 or GJPNBCKF_01535
   MetaNetX MNXR118203

31. fatty-acid--CoA ligase (Iso-C16:1), EC 6.2.1.2, 6.2.1.3
   ATP + CoA + Fatty acid (Iso-C16:1) <-> PPi + H+ + AMP + Iso-C16:1 CoA  (cytosol)
   Genes: GJPNBCKF_00184 or GJPNBCKF_01535

32. fatty-acid--CoA ligase (anteiso-C17:1), EC 6.2.1.2, 6.2.1.3
   ATP + CoA + Fatty acid (Anteiso-C17:1) <-> PPi + H+ + AMP + Anteiso-C17:1 CoA  (cytosol)
   Genes: GJPNBCKF_00184 or GJPNBCKF_01535

33. fatty-acid--CoA ligase (Iso-C17:1), EC 6.2.1.2, 6.2.1.3
   ATP + CoA + Fatty acid (Iso-C17:1) <-> PPi + H+ + AMP + Iso-C17:1 CoA  (cytosol)
   Genes: GJPNBCKF_00184 or GJPNBCKF_01535

34. fatty-acid--CoA ligase (Iso-C14:0), EC 6.2.1.2, 6.2.1.3
   ATP + CoA + fa1 -> PPi + AMP + Iso-C14:0 CoA  (cytosol)
   Genes: GJPNBCKF_00184 or GJPNBCKF_01535

35. fatty-acid--CoA ligase (anteiso-C15:0), EC 6.2.1.2, 6.2.1.3
   ATP + CoA + fa4 -> PPi + AMP + Anteiso-C15:0 CoA  (cytosol)
   Genes: GJPNBCKF_00184 or GJPNBCKF_01535

36. fatty-acid--CoA ligase (Iso-C15:0), EC 6.2.1.2, 6.2.1.3
   ATP + CoA + fa3 -> PPi + AMP + Iso-C15:0 CoA  (cytosol)
   Genes: GJPNBCKF_00184 or GJPNBCKF_01535

37. fatty-acid--CoA ligase (Iso-C16:0), EC 6.2.1.2, 6.2.1.3
   ATP + CoA + fa6 -> PPi + AMP + Iso-C16:0 CoA  (cytosol)
   Genes: GJPNBCKF_00184 or GJPNBCKF_01535

38. fatty-acid--CoA ligase (Iso-C17:0), EC 6.2.1.2, 6.2.1.3
   ATP + CoA + fa11 -> PPi + AMP + Iso-C17:0 CoA  (cytosol)
   Genes: GJPNBCKF_00184 or GJPNBCKF_01535

39. acyl coa transferase (c18:1(c9)), EC 6.2.1.2, 6.2.1.3
   ATP + CoA + Oleate -> PPi + H+ + AMP + cis-octadec-9-enoyl-coa  (cytosol)
   Genes: GJPNBCKF_00184 or GJPNBCKF_01535
   MetaNetX MNXR122919

Subsystem: 6-gingerol analog biosynthesis (engineered)